Pathway: Glycerophospholipid metabolism - Rahnella aceris ZF458
KEGG pathway race00564
Organism: Rahnella aceris ZF458 (Prokaryotes > Bacteria > Enterobacteria > Rahnella)
Genes are placed on KEGG's reference pathway by orthology. The organism may not use every step.
Class: Metabolism > Lipid metabolism

Phosphatidylethanolamine (PE) biosynthesis, PA => PS => PE (module M00093, complete in this genome)
Step 1: Phosphatidate => CDP-diacylglycerol. CTP + Phosphatidate <=> Diphosphate + CDP-diacylglycerol (R01799, EC 2.7.7.41). Catalysed by phosphatidate cytidylyltransferase: cdsA (JHW33_21030).
Step 2: CDP-diacylglycerol => Phosphatidylserine. CDP-diacylglycerol + L-Serine <=> CMP + Phosphatidylserine (R01800, EC 2.7.8.8). Catalysed by CDP-diacylglycerol---serine O-phosphatidyltransferase: pssA (JHW33_20345).
Step 3: Phosphatidylserine => Phosphatidylethanolamine. Phosphatidylserine <=> Phosphatidylethanolamine + CO2 (R02055, EC 4.1.1.65). Catalysed by phosphatidylserine decarboxylase: psd (JHW33_18730).

Further reactions
  1,2-Diacyl-sn-glycerol => Phosphatidate. ATP + 1,2-Diacyl-sn-glycerol <=> ADP + Phosphatidate (R02240, EC 2.7.1.107). Catalysed by diacylglycerol kinase (ATP): JHW33_14805.
  Phosphatidylcholine => 1-Acyl-sn-glycero-3-phosphocholine. Phosphatidylcholine + H2O <=> 1-Acyl-sn-glycero-3-phosphocholine + Fatty acid (R01315, EC 3.1.1.4). Catalysed by phospholipase A1/A2: pldA (JHW33_15540).
  Phosphatidylcholine => 2-Acyl-sn-glycero-3-phosphocholine. Phosphatidylcholine + H2O <=> 2-Acyl-sn-glycero-3-phosphocholine + Fatty acid (R01316, EC 3.1.1.32). Catalysed by phospholipase A1/A2: pldA.
  sn-Glycero-3-phosphocholine => sn-Glycerol 3-phosphate + Choline. sn-Glycero-3-phosphocholine + H2O <=> Choline + sn-Glycerol 3-phosphate (R01030, EC 3.1.4.46). Catalysed by glycerophosphoryl diester phosphodiesterase: ugpQ (JHW33_15305).
  sn-Glycerol 3-phosphate <=> Glycerone phosphate. sn-Glycerol 3-phosphate + NAD+ <=> Glycerone phosphate + NADH + H+ (R00842, EC 1.1.1.94). Catalysed by glycerol-3-phosphate dehydrogenase (NAD(P)+): gpsA (JHW33_16060).
  1-Acyl-sn-glycerol 3-phosphate => Phosphatidate. Phosphatidate + CoA <=> 1-Acyl-sn-glycerol 3-phosphate + Acyl-CoA (R02241, EC 2.3.1.51). Catalysed by 1-acyl-sn-glycerol-3-phosphate acyltransferase: JHW33_19805.
  sn-Glycerol 3-phosphate <=> Glycerone phosphate. sn-Glycerol 3-phosphate + NADP+ <=> Glycerone phosphate + NADPH + H+ (R00844, EC 1.1.1.94). Catalysed by glycerol-3-phosphate dehydrogenase (NAD(P)+): gpsA.
  sn-Glycerol 3-phosphate <=> Glycerone phosphate. sn-Glycerol 3-phosphate + FAD <=> Glycerone phosphate + FADH2 (R00848, EC 1.1.5.3). Catalysed by glycerol-3-phosphate dehydrogenase: glpD (JHW33_17655).
  sn-Glycerol 3-phosphate => 1-Acyl-sn-glycerol 3-phosphate. sn-Glycerol 3-phosphate + Acyl-CoA <=> 1-Acyl-sn-glycerol 3-phosphate + CoA (R00851, EC 2.3.1.15). Catalysed by glycerol-3-phosphate O-acyltransferase: plsB (JHW33_14810).
  sn-Glycerol 3-phosphate => 1-Acyl-sn-glycerol 3-phosphate. Acyl phosphate + sn-Glycerol 3-phosphate <=> 1-Acyl-sn-glycerol 3-phosphate + Orthophosphate (R12241, EC 2.3.1.275). Catalysed by acyl phosphate:glycerol-3-phosphate acyltransferase: plsY (JHW33_19685).
  Phosphatidylserine => 2-Acyl-sn-glycero-3-phosphoserine. Phosphatidylserine + H2O <=> 2-Acyl-sn-glycero-3-phosphoserine + Fatty acid (R04034, EC 3.1.1.32). Catalysed by phospholipase A1/A2: pldA.
  Ethanolamine <=> Acetaldehyde. Ethanolamine <=> Acetaldehyde + Ammonia (R00749, EC 4.3.1.7). Catalysed by ethanolamine ammonia-lyase large subunit: JHW33_22295; ethanolamine ammonia-lyase small subunit: eutC (JHW33_22300).
  Phosphatidylethanolamine => 1-Acyl-sn-glycero-3-phosphoethanolamine. Phosphatidylethanolamine + H2O <=> 1-Acyl-sn-glycero-3-phosphoethanolamine + Fatty acid (R02053, EC 3.1.1.4). Catalysed by phospholipase A1/A2: pldA.
  sn-Glycero-3-phosphoethanolamine => Ethanolamine + sn-Glycerol 3-phosphate. sn-Glycero-3-phosphoethanolamine + H2O <=> Ethanolamine + sn-Glycerol 3-phosphate (R01470, EC 3.1.4.46). Catalysed by glycerophosphoryl diester phosphodiesterase: ugpQ.
  Phosphatidylethanolamine => 2-Acyl-sn-glycero-3-phosphoethanolamine. Phosphatidylethanolamine + H2O <=> 2-Acyl-sn-glycero-3-phosphoethanolamine + Fatty acid (R02054, EC 3.1.1.32). Catalysed by phospholipase A1/A2: pldA.
  2-Acyl-sn-glycero-3-phosphoethanolamine => Phosphatidylethanolamine. Acyl-[acyl-carrier protein] + 2-Acyl-sn-glycero-3-phosphoethanolamine <=> Acyl-carrier protein + Phosphatidylethanolamine (R04864, EC 2.3.1.40). Catalysed by acyl-[acyl-carrier-protein]-phospholipid O-acyltransferase / long-chain-fatty-acid--[acyl-carrier-protein] ligase: aas (JHW33_20800).
  CDP-diacylglycerol => Phosphatidate. CDP-diacylglycerol + H2O <=> CMP + Phosphatidate (R01797, EC 3.6.1.26). Catalysed by CDP-diacylglycerol pyrophosphatase: JHW33_17200.
  CDP-diacylglycerol => Phosphatidylglycerophosphate. CDP-diacylglycerol + sn-Glycerol 3-phosphate <=> CMP + Phosphatidylglycerophosphate (R01801, EC 2.7.8.5). Catalysed by CDP-diacylglycerol---glycerol-3-phosphate 3-phosphatidyltransferase: pgsA (JHW33_09205).
  Phosphatidylglycerophosphate => Phosphatidylglycerol. Phosphatidylglycerophosphate + H2O <=> Phosphatidylglycerol + Orthophosphate (R02029, EC 3.1.3.27). Catalysed by phosphatidylglycerophosphatase A: pgpA (JHW33_11075); phosphatidylglycerophosphatase B: pgpB (JHW33_04180); phosphatidylglycerophosphatase C: yfhb (JHW33_11340).
  Phosphatidylglycerol => Cardiolipin. 2 Phosphatidylglycerol <=> Cardiolipin + Glycerol (R07390, EC 2.7.8.-). Catalysed by cardiolipin synthase A/B: cls (JHW33_04010), clsB (JHW33_12130).

Other genes on the map
  pldB (JHW33_15520): lysophospholipase L2 [K01048; EC 3.1.1.5]

Modules complete in this genome
  Phosphatidylethanolamine (PE) biosynthesis, PA => PS => PE (M00093)
